A KEGG organism pathway
Organism: Kluyvera genomosp. 3 (Prokaryotes > Bacteria > Enterobacteria > Kluyvera)
Genes are placed on KEGG's reference pathway by orthology. The organism may not use every step.
Only part of this genome's gene assignments is listed here.

## Reaction sequence 1
1. beta-D-Glucose 6-phosphate => D-Glucono-1,5-lactone 6-phosphate. beta-D-Glucose 6-phosphate + NADP+ <=> D-Glucono-1,5-lactone 6-phosphate + NADPH + H+ (R02736, EC 1.1.1.363, 1.1.1.49). Catalysed by glucose-6-phosphate 1-dehydrogenase: zwf (GY169_09455). Alternatively: beta-D-Glucose 6-phosphate + NAD+ <=> D-Glucono-1,5-lactone 6-phosphate + NADH + H+ (R10907, EC 1.1.1.363). Catalysed by glucose-6-phosphate 1-dehydrogenase: zwf.
2. D-Glucono-1,5-lactone 6-phosphate => 6-Phospho-D-gluconate. D-Glucono-1,5-lactone 6-phosphate + H2O <=> 6-Phospho-D-gluconate (R02035, EC 3.1.1.31). Catalysed by 6-phosphogluconolactonase: pgl (GY169_16545), GY169_20960.
3. 6-Phospho-D-gluconate => D-Ribulose 5-phosphate. 6-Phospho-D-gluconate + NADP+ <=> D-Ribulose 5-phosphate + CO2 + NADPH + H+ (R01528, EC 1.1.1.44). Catalysed by 6-phosphogluconate dehydrogenase: gndA (GY169_08445). Alternatively: 6-Phospho-D-gluconate + NAD+ <=> D-Ribulose 5-phosphate + CO2 + NADH + H+ (R10221, EC 1.1.1.343). Catalysed by 6-phosphogluconate dehydrogenase: gndA.
4. D-Ribulose 5-phosphate <=> D-Xylulose 5-phosphate (R01529, EC 5.1.3.1). Catalysed by ribulose-phosphate 3-epimerase: rpe (GY169_02210).
5. From the product of step 3: D-Ribulose 5-phosphate <=> D-Ribose 5-phosphate. D-Ribose 5-phosphate <=> D-Ribulose 5-phosphate (R01056, EC 5.3.1.6). Catalysed by ribose 5-phosphate isomerase A: rpiA (GY169_04205).
6. D-Ribose 5-phosphate + D-Xylulose 5-phosphate <=> Sedoheptulose 7-phosphate + D-Glyceraldehyde 3-phosphate. Sedoheptulose 7-phosphate + D-Glyceraldehyde 3-phosphate <=> D-Ribose 5-phosphate + D-Xylulose 5-phosphate (R01641, EC 2.2.1.1). Catalysed by transketolase: tkt (GY169_04145), GY169_07130, GY169_07135, GY169_15755, GY169_15760.
7. Sedoheptulose 7-phosphate + D-Glyceraldehyde 3-phosphate <=> D-Erythrose 4-phosphate + D-Fructose 6-phosphate (R08575, EC 2.2.1.2). Catalysed by transaldolase: tal (GY169_20080).
8. D-Erythrose 4-phosphate + D-Xylulose 5-phosphate <=> D-Fructose 6-phosphate + D-Glyceraldehyde 3-phosphate. D-Fructose 6-phosphate + D-Glyceraldehyde 3-phosphate <=> D-Erythrose 4-phosphate + D-Xylulose 5-phosphate (R01067, EC 2.2.1.1). Catalysed by transketolase: tkt, GY169_07130, GY169_07135, GY169_15755, GY169_15760.
9. D-Fructose 6-phosphate <=> alpha-D-Glucose 6-phosphate. alpha-D-Glucose 6-phosphate <=> D-Fructose 6-phosphate (R13199, EC 5.3.1.9). Catalysed by glucose-6-phosphate isomerase: pgi (GY169_22045).
10. alpha-D-Glucose 6-phosphate <=> beta-D-Glucose 6-phosphate (R02739, EC 5.3.1.9). Catalysed by glucose-6-phosphate isomerase: pgi.

## Reaction sequence 2
1. alpha-D-Glucose => alpha-D-Glucose 6-phosphate. ATP + alpha-D-Glucose <=> ADP + alpha-D-Glucose 6-phosphate (R01786, EC 2.7.1.2). Catalysed by glucokinase: glk (GY169_06685).
2. alpha-D-Glucose 6-phosphate <=> D-Fructose 6-phosphate. Reaction R13199 (pgi), as in step 9 of reaction sequence 1.
3. D-Fructose 6-phosphate => D-Fructose 1,6-bisphosphate. ATP + D-Fructose 6-phosphate <=> ADP + D-Fructose 1,6-bisphosphate (R00756, EC 2.7.1.11). Catalysed by 6-phosphofructokinase 1: pfkA (GY169_23030); 6-phosphofructokinase 2: pfkB (GY169_10700).
4. D-Fructose 1,6-bisphosphate <=> Glycerone phosphate + D-Glyceraldehyde 3-phosphate (R01068, EC 4.1.2.13). Catalysed by fructose-bisphosphate aldolase, class II: fbaA (GY169_04180); fructose-bisphosphate aldolase, class I: fbaB (GY169_08215).
5. Glycerone phosphate <=> D-Glyceraldehyde 3-phosphate. D-Glyceraldehyde 3-phosphate <=> Glycerone phosphate (R01015, EC 5.3.1.1). Catalysed by triosephosphate isomerase (TIM): tpiA (GY169_00955).
6. D-Glyceraldehyde 3-phosphate <=> 3-Phospho-D-glyceroyl phosphate. D-Glyceraldehyde 3-phosphate + Orthophosphate + NAD+ <=> 3-Phospho-D-glyceroyl phosphate + NADH + H+ (R01061, EC 1.2.1.12). Catalysed by glyceraldehyde 3-phosphate dehydrogenase (phosphorylating): gap (GY169_10985), gapA (GY169_14160).
7. 3-Phospho-D-glyceroyl phosphate <=> 3-Phospho-D-glycerate. ATP + 3-Phospho-D-glycerate <=> ADP + 3-Phospho-D-glyceroyl phosphate (R01512, EC 2.7.2.3). Catalysed by phosphoglycerate kinase: pgk (GY169_04175).
8. 3-Phospho-D-glycerate <=> 2-Phospho-D-glycerate. 2-Phospho-D-glycerate <=> 3-Phospho-D-glycerate (R01518, EC 5.4.2.11, 5.4.2.12). Catalysed by 2,3-bisphosphoglycerate-dependent phosphoglycerate mutase: gpmA (GY169_16605); 2,3-bisphosphoglycerate-independent phosphoglycerate mutase: gpmM (GY169_01220); 2,3-bisphosphoglycerate-dependent phosphoglycerate mutase: gpmB (GY169_20145).
9. 2-Phospho-D-glycerate <=> Phosphoenolpyruvate. 2-Phospho-D-glycerate <=> Phosphoenolpyruvate + H2O (R00658, EC 4.2.1.11). Catalysed by enolase 1/2/3: eno (GY169_04985).
10. Phosphoenolpyruvate => Pyruvate. ATP + Pyruvate <=> ADP + Phosphoenolpyruvate (R00200, EC 2.7.1.40). Catalysed by pyruvate kinase: pyk (GY169_09445), pykF (GY169_13020).

## Reaction sequence 3
1. Acetyl-CoA + Oxaloacetate <=> Citrate. Citrate + CoA <=> Acetyl-CoA + H2O + Oxaloacetate (R00351, EC 2.3.3.1). Catalysed by citrate synthase: gltA (GY169_16765).
2. Citrate => Isocitrate. Citrate <=> cis-Aconitate + H2O (R01325, EC 4.2.1.3). Catalysed by aconitate hydratase 2 / 2-methylisocitrate dehydratase: acnB (GY169_19405); aconitate hydratase A / 2-methylisocitrate dehydratase: acnA (GY169_13475). Then: Isocitrate <=> cis-Aconitate + H2O (R01900, EC 4.2.1.3). Catalysed by aconitate hydratase 2 / 2-methylisocitrate dehydratase: acnB; aconitate hydratase A / 2-methylisocitrate dehydratase: acnA. Alternatively: Citrate <=> Isocitrate (R01324, EC 4.2.1.3). Catalysed by aconitate hydratase 2 / 2-methylisocitrate dehydratase: acnB; aconitate hydratase A / 2-methylisocitrate dehydratase: acnA.
3. Isocitrate => 2-Oxoglutarate. Isocitrate + NADP+ <=> Oxalosuccinate + NADPH + H+ (R01899, EC 1.1.1.42). Catalysed by isocitrate dehydrogenase: icd (GY169_14370). Then: Oxalosuccinate <=> 2-Oxoglutarate + CO2 (R00268, EC 1.1.1.42). Catalysed by isocitrate dehydrogenase: icd. Alternatively: Isocitrate + NADP+ <=> 2-Oxoglutarate + CO2 + NADPH + H+ (R00267, EC 1.1.1.42). Catalysed by isocitrate dehydrogenase: icd.
4. 2-Oxoglutarate + Enzyme N6-(lipoyl)lysine => [Dihydrolipoyllysine-residue succinyltransferase] S-succinyldihydrolipoyllysine. 2-Oxoglutarate + Thiamin diphosphate <=> 3-Carboxy-1-hydroxypropyl-ThPP + CO2 (R00621, EC 1.2.4.2). Catalysed by 2-oxoglutarate dehydrogenase E1 component: sucA (GY169_16740). Then: 3-Carboxy-1-hydroxypropyl-ThPP + Enzyme N6-(lipoyl)lysine <=> [Dihydrolipoyllysine-residue succinyltransferase] S-succinyldihydrolipoyllysine + Thiamin diphosphate (R03316, EC 1.2.4.2). Catalysed by 2-oxoglutarate dehydrogenase E1 component: sucA. Alternatively: 2-Oxoglutarate + Enzyme N6-(lipoyl)lysine <=> [Dihydrolipoyllysine-residue succinyltransferase] S-succinyldihydrolipoyllysine + CO2 (R01700, EC 1.2.4.2). Catalysed by 2-oxoglutarate dehydrogenase E1 component: sucA.
5. [Dihydrolipoyllysine-residue succinyltransferase] S-succinyldihydrolipoyllysine => Succinyl-CoA + Enzyme N6-(dihydrolipoyl)lysine. Succinyl-CoA + Enzyme N6-(dihydrolipoyl)lysine <=> CoA + [Dihydrolipoyllysine-residue succinyltransferase] S-succinyldihydrolipoyllysine (R02570, EC 2.3.1.61). Catalysed by 2-oxoglutarate dehydrogenase E2 component (dihydrolipoamide succinyltransferase): odhB (GY169_16735).
6. Enzyme N6-(dihydrolipoyl)lysine => Enzyme N6-(lipoyl)lysine. Enzyme N6-(dihydrolipoyl)lysine + NAD+ <=> Enzyme N6-(lipoyl)lysine + NADH + H+ (R07618, EC 1.8.1.4). Catalysed by dihydrolipoyl dehydrogenase: lpdA (GY169_19425).
7. Succinyl-CoA <=> Succinate. ATP + Succinate + CoA <=> ADP + Orthophosphate + Succinyl-CoA (R00405, EC 6.2.1.5). Catalysed by succinyl-CoA synthetase alpha subunit: sucD (GY169_16725); succinyl-CoA synthetase beta subunit: sucC (GY169_16730).
8. Succinate <=> Fumarate. Quinone + Succinate <=> Hydroquinone + Fumarate (R02164, EC 1.3.5.1). Catalysed by succinate dehydrogenase flavoprotein subunit: sdhA (GY169_16750); succinate dehydrogenase iron-sulfur subunit: sdhB (GY169_16745); succinate dehydrogenase cytochrome b subunit: sdhC (GY169_16760); succinate dehydrogenase membrane anchor subunit: sdhD (GY169_16755); succinate dehydrogenase flavoprotein subunit: frdA (GY169_21445); succinate dehydrogenase iron-sulfur subunit: GY169_21450; succinate dehydrogenase subunit C: frdC (GY169_21455); succinate dehydrogenase subunit D: frdD (GY169_21460).
9. Fumarate <=> (S)-Malate. (S)-Malate <=> Fumarate + H2O (R01082, EC 4.2.1.2). Catalysed by fumarate hydratase, class I: GY169_08805, GY169_12390; fumarate hydratase, class II: fumC (GY169_12385).
10. (S)-Malate => Oxaloacetate. (S)-Malate + NAD+ <=> Oxaloacetate + NADH + H+ (R00342, EC 1.1.1.37). Catalysed by malate dehydrogenase: mdh (GY169_02855). Alternatively: (S)-Malate + Quinone <=> Oxaloacetate + Hydroquinone (R00361, EC 1.1.5.4). Catalysed by malate dehydrogenase (quinone): mqo (GY169_04525), mqo (GY169_07575).

## Reaction sequence 4
1. Acetyl-CoA + Oxaloacetate <=> Citrate. Reaction R00351 (gltA), as in step 1 of reaction sequence 3.
2. Citrate => cis-Aconitate. Reaction R01325 (acnB, acnA), as in step 2 of reaction sequence 3.
3. cis-Aconitate => Isocitrate. Reaction R01900 (acnB, acnA), as in step 2 of reaction sequence 3.
4. Isocitrate => Glyoxylate. Isocitrate <=> Succinate + Glyoxylate (R00479, EC 4.1.3.1). Catalysed by isocitrate/methylisocitrate lyase: aceA (GY169_22120).
5. Acetyl-CoA + Glyoxylate <=> (S)-Malate. (S)-Malate + CoA <=> Acetyl-CoA + H2O + Glyoxylate (R00472, EC 2.3.3.9). Catalysed by malate synthase: aceB (GY169_22125).
6. (S)-Malate <=> Oxaloacetate. Reaction R00342 (mdh), as in step 10 of reaction sequence 3.

## Reaction sequence 5
1. beta-D-Glucose 6-phosphate => D-Glucono-1,5-lactone 6-phosphate. Reaction R02736 (zwf), as in step 1 of reaction sequence 1.
2. D-Glucono-1,5-lactone 6-phosphate => 6-Phospho-D-gluconate. Reaction R02035 (pgl, GY169_20960), as in step 2 of reaction sequence 1.
3. 6-Phospho-D-gluconate => 2-Dehydro-3-deoxy-6-phospho-D-gluconate. 6-Phospho-D-gluconate <=> 2-Dehydro-3-deoxy-6-phospho-D-gluconate + H2O (R02036, EC 4.2.1.12). Catalysed by phosphogluconate dehydratase: edd (GY169_09460).
4. 2-Dehydro-3-deoxy-6-phospho-D-gluconate <=> D-Glyceraldehyde 3-phosphate + Pyruvate (R05605, EC 4.1.2.14). Catalysed by 2-dehydro-3-deoxyphosphogluconate aldolase / (4S)-4-hydroxy-2-oxoglutarate aldolase: GY169_09465.

## Reaction sequence 6
1. Glycine + Lipoylprotein <=> [Protein]-S8-aminomethyldihydrolipoyllysine + CO2 (R03425, EC 1.4.4.2). Catalysed by glycine cleavage system P protein (glycine dehydrogenase): gcvP (GY169_04260).
2. [Protein]-S8-aminomethyldihydrolipoyllysine + Tetrahydrofolate <=> Dihydrolipoylprotein + 5,10-Methylenetetrahydrofolate + Ammonia (R04125, EC 2.1.2.10). Catalysed by glycine cleavage system T protein (aminomethyltransferase): gcvT (GY169_04250).
3. Dihydrolipoylprotein => Lipoylprotein. Dihydrolipoylprotein + NAD+ <=> Lipoylprotein + NADH + H+ (R03815, EC 1.8.1.4). Catalysed by dihydrolipoyl dehydrogenase: lpdA.
4. From the substrate of step 2: Glycine + Tetrahydrofolate => Ammonia + 5,10-Methylenetetrahydrofolate. Glycine + Tetrahydrofolate + NAD+ <=> 5,10-Methylenetetrahydrofolate + Ammonia + CO2 + NADH + H+ (R01221, EC 1.4.1.27). Catalysed by glycine cleavage system P protein (glycine dehydrogenase): gcvP; dihydrolipoyl dehydrogenase: lpdA; glycine cleavage system T protein (aminomethyltransferase): gcvT; glycine cleavage system H protein: gcvH (GY169_04255).

## Reaction sequence 7
1. 3-Phospho-D-glycerate => 3-Phosphonooxypyruvate. 3-Phospho-D-glycerate + NAD+ <=> 3-Phosphonooxypyruvate + NADH + H+ (R01513, EC 1.1.1.95). Catalysed by D-3-phosphoglycerate dehydrogenase / 2-oxoglutarate reductase: serA (GY169_04210).
2. 3-Phosphonooxypyruvate => O-Phospho-L-serine. O-Phospho-L-serine + 2-Oxoglutarate <=> 3-Phosphonooxypyruvate + L-Glutamate (R04173, EC 2.6.1.52). Catalysed by phosphoserine aminotransferase: serC (GY169_15710).
3. O-Phospho-L-serine => L-Serine. O-Phospho-L-serine + H2O <=> L-Serine + Orthophosphate (R00582, EC 3.1.3.3). Catalysed by phosphoserine phosphatase: serB (GY169_20230).

## Reaction sequence 8
1. Pyruvate + Thiamin diphosphate => 2-(alpha-Hydroxyethyl)thiamine diphosphate. Pyruvate + Thiamin diphosphate <=> 2-(alpha-Hydroxyethyl)thiamine diphosphate + CO2 (R00014, EC 1.2.4.1). Catalysed by pyruvate dehydrogenase E1 component: aceE (GY169_19435).
2. 2-(alpha-Hydroxyethyl)thiamine diphosphate + Enzyme N6-(lipoyl)lysine <=> [Dihydrolipoyllysine-residue acetyltransferase] S-acetyldihydrolipoyllysine + Thiamin diphosphate (R03270, EC 1.2.4.1). Catalysed by pyruvate dehydrogenase E1 component: aceE.
3. [Dihydrolipoyllysine-residue acetyltransferase] S-acetyldihydrolipoyllysine => Acetyl-CoA + Enzyme N6-(dihydrolipoyl)lysine. Acetyl-CoA + Enzyme N6-(dihydrolipoyl)lysine <=> CoA + [Dihydrolipoyllysine-residue acetyltransferase] S-acetyldihydrolipoyllysine (R02569, EC 2.3.1.12). Catalysed by pyruvate dehydrogenase E2 component (dihydrolipoyllysine-residue acetyltransferase): aceF (GY169_19430).
  Alternative to steps 1-3: Pyruvate => Acetyl-CoA. Pyruvate + CoA + NAD+ <=> Acetyl-CoA + CO2 + NADH + H+ (R00209, EC 1.2.1.104). Catalysed by pyruvate dehydrogenase E1 component: aceE; dihydrolipoyl dehydrogenase: lpdA; pyruvate dehydrogenase E2 component (dihydrolipoyllysine-residue acetyltransferase): aceF. Alternatively: 2 Reduced ferredoxin + Acetyl-CoA + CO2 + 2 H+ <=> 2 Oxidized ferredoxin + Pyruvate + CoA (R01196, EC 1.2.7.1). Catalysed by pyruvate-ferredoxin/flavodoxin oxidoreductase: nifJ (GY169_12940). Alternatively: Pyruvate + CoA + Oxidized flavodoxin <=> Acetyl-CoA + CO2 + Reduced flavodoxin (R10866, EC 1.2.8.1). Catalysed by pyruvate-ferredoxin/flavodoxin oxidoreductase: nifJ.
4. Enzyme N6-(dihydrolipoyl)lysine => Enzyme N6-(lipoyl)lysine. Reaction R07618 (lpdA), as in step 6 of reaction sequence 3.

## Reaction sequence 9
1. L-Serine => O-Acetyl-L-serine. L-Serine + Acetyl-CoA <=> O-Acetyl-L-serine + CoA (R00586, EC 2.3.1.30). Catalysed by serine O-acetyltransferase: cysE (GY169_01245).
2. O-Acetyl-L-serine + Hydrogen sulfide => L-Cysteine. O-Acetyl-L-serine + Hydrogen sulfide <=> L-Cysteine + Acetate (R00897, EC 2.5.1.47). Catalysed by cysteine synthase: cysK (GY169_06545).

## Reaction sequence 10
1. Acetyl-CoA <=> Acetyl phosphate. Acetyl-CoA + Orthophosphate <=> CoA + Acetyl phosphate (R00230, EC 2.3.1.8). Catalysed by phosphate acetyltransferase: pta (GY169_07140); putative phosphotransacetylase: GY169_15085.
2. Acetyl phosphate <=> Acetate. ATP + Acetate <=> ADP + Acetyl phosphate (R00315, EC 2.7.2.1). Catalysed by acetate kinase: ackA (GY169_07145).

## Reaction sequence 11 (genes listed for only part of it)
1. CO2 + D-Ribulose 1,5-bisphosphate => 3-Phospho-D-glycerate. Reaction R00024.
2. 3-Phospho-D-glycerate <=> 3-Phospho-D-glyceroyl phosphate. Reaction R01512 (pgk), as in step 7 of reaction sequence 2.
3. 3-Phospho-D-glyceroyl phosphate <=> D-Glyceraldehyde 3-phosphate. Reaction R01061 (gap, gapA), as in step 6 of reaction sequence 2.
4. D-Glyceraldehyde 3-phosphate <=> Glycerone phosphate. Reaction R01015 (tpiA), as in step 5 of reaction sequence 2.
5. D-Glyceraldehyde 3-phosphate + Glycerone phosphate <=> D-Fructose 1,6-bisphosphate. Reaction R01068 (fbaA, fbaB), as in step 4 of reaction sequence 2.
6. D-Fructose 1,6-bisphosphate => D-Fructose 6-phosphate. D-Fructose 1,6-bisphosphate + H2O <=> D-Fructose 6-phosphate + Orthophosphate (R00762, EC 3.1.3.11). Catalysed by fructose-1,6-bisphosphatase II: glpX (GY169_00975); fructose-1,6-bisphosphatase I: fbp (GY169_21030).
7. D-Fructose 6-phosphate + D-Glyceraldehyde 3-phosphate <=> D-Erythrose 4-phosphate + D-Xylulose 5-phosphate. Reaction R01067 (tkt, GY169_07130, GY169_07135, GY169_15755, GY169_15760), as in step 8 of reaction sequence 1.
8. D-Erythrose 4-phosphate + Glycerone phosphate => Sedoheptulose 1,7-bisphosphate. Sedoheptulose 1,7-bisphosphate <=> Glycerone phosphate + D-Erythrose 4-phosphate (R01829, EC 4.1.2.13). Catalysed by fructose-bisphosphate aldolase, class II: fbaA; fructose-bisphosphate aldolase, class I: fbaB.
9. From the product of step 7: D-Erythrose 4-phosphate + D-Fructose 6-phosphate <=> Sedoheptulose 7-phosphate + D-Glyceraldehyde 3-phosphate. Reaction R08575 (tal), as in step 7 of reaction sequence 1.
10. From the product of step 8: Sedoheptulose 1,7-bisphosphate => Sedoheptulose 7-phosphate. Reaction R01845.
11. Sedoheptulose 7-phosphate + D-Glyceraldehyde 3-phosphate <=> D-Ribose 5-phosphate + D-Xylulose 5-phosphate. Reaction R01641 (tkt, GY169_07130, GY169_07135, GY169_15755, GY169_15760), as in step 6 of reaction sequence 1.
12. D-Ribose 5-phosphate <=> D-Ribulose 5-phosphate. Reaction R01056 (rpiA), as in step 5 of reaction sequence 1.
13. From the product of step 11: D-Xylulose 5-phosphate <=> D-Ribulose 5-phosphate. Reaction R01529 (rpe), as in step 4 of reaction sequence 1.
14. D-Ribulose 5-phosphate => D-Ribulose 1,5-bisphosphate. ATP + D-Ribulose 5-phosphate <=> ADP + D-Ribulose 1,5-bisphosphate (R01523, EC 2.7.1.19). Catalysed by phosphoribulokinase: GY169_02275.

## Reaction sequence 12 (genes listed for only part of it)
1. Acetyl-CoA <=> Pyruvate. Reaction R01196 (nifJ), as in the alternative to steps 1-3 of reaction sequence 8. Alternatively: Reaction R10866 (nifJ), as in the alternative to steps 1-3 of reaction sequence 8.
2. Pyruvate => Phosphoenolpyruvate. ATP + Pyruvate + H2O <=> AMP + Phosphoenolpyruvate + Orthophosphate (R00199, EC 2.7.9.2). Catalysed by pyruvate, water dikinase: ppsA (GY169_10805).
3. Phosphoenolpyruvate => Oxaloacetate. Orthophosphate + Oxaloacetate <=> H2O + Phosphoenolpyruvate + CO2 (R00345, EC 4.1.1.31). Catalysed by phosphoenolpyruvate carboxylase: ppc (GY169_22860).
4. Oxaloacetate <=> (S)-Malate. Reaction R00342 (mdh), as in step 10 of reaction sequence 3.
5. (S)-Malate <=> Fumarate. Reaction R01082 (GY169_08805, GY169_12390, fumC), as in step 9 of reaction sequence 3.
6. Fumarate <=> Succinate. Reaction R02164 (sdhA, sdhB, sdhC, sdhD, frdA, GY169_21450, frdC, frdD), as in step 8 of reaction sequence 3.
7. Succinate <=> Succinyl-CoA. Reaction R00405 (sucD, sucC), as in step 7 of reaction sequence 3.
8. Succinyl-CoA <=> 2-Oxoglutarate. Reaction R01197.
9. 2-Oxoglutarate <=> Isocitrate. Reaction R00267 (icd), as in step 3 of reaction sequence 3.
10. Isocitrate => cis-Aconitate. Reaction R01900 (acnB, acnA), as in step 2 of reaction sequence 3.
11. cis-Aconitate => Citrate. Reaction R01325 (acnB, acnA), as in step 2 of reaction sequence 3.
12. Citrate => (3S)-Citryl-CoA. Reaction R01322.
13. (3S)-Citryl-CoA => Oxaloacetate + Acetyl-CoA. Reaction R00354.

## Further reactions
  Acetyl-CoA => Malonyl-CoA. ATP + Acetyl-CoA + HCO3- <=> ADP + Orthophosphate + Malonyl-CoA (R00742, EC 6.4.1.2). Catalysed by acetyl-CoA carboxylase, biotin carboxylase subunit: accC (GY169_02730); acetyl-CoA carboxylase carboxyl transferase subunit alpha: accA (GY169_19065); acetyl-CoA carboxylase carboxyl transferase subunit beta: accD (GY169_07005); acetyl-CoA carboxylase biotin carboxyl carrier protein: accB (GY169_02735).
  3-Hydroxypropionyl-CoA => Propenoyl-CoA. 3-Hydroxypropionyl-CoA <=> Propenoyl-CoA + H2O (R03045, EC 4.2.1.17). Catalysed by 3-hydroxyacyl-CoA dehydrogenase / enoyl-CoA hydratase / 3-hydroxybutyryl-CoA epimerase: fadJ (GY169_06910); 3-hydroxyacyl-CoA dehydrogenase / enoyl-CoA hydratase / 3-hydroxybutyryl-CoA epimerase / enoyl-CoA isomerase: fadB (GY169_22345).
  Crotonoyl-CoA <=> (S)-3-Hydroxybutanoyl-CoA. (S)-3-Hydroxybutanoyl-CoA <=> Crotonoyl-CoA + H2O (R03026, EC 4.2.1.17). Catalysed by 3-hydroxyacyl-CoA dehydrogenase / enoyl-CoA hydratase / 3-hydroxybutyryl-CoA epimerase: fadJ; 3-hydroxyacyl-CoA dehydrogenase / enoyl-CoA hydratase / 3-hydroxybutyryl-CoA epimerase / enoyl-CoA isomerase: fadB.
  (S)-3-Hydroxybutanoyl-CoA <=> Acetoacetyl-CoA. (S)-3-Hydroxybutanoyl-CoA + NAD+ <=> Acetoacetyl-CoA + NADH + H+ (R01975, EC 1.1.1.35). Catalysed by 3-hydroxyacyl-CoA dehydrogenase / enoyl-CoA hydratase / 3-hydroxybutyryl-CoA epimerase: fadJ; 3-hydroxyacyl-CoA dehydrogenase / enoyl-CoA hydratase / 3-hydroxybutyryl-CoA epimerase / enoyl-CoA isomerase: fadB.
  Acetoacetyl-CoA <=> Acetyl-CoA. 2 Acetyl-CoA <=> CoA + Acetoacetyl-CoA (R00238, EC 2.3.1.9). Catalysed by acetyl-CoA C-acetyltransferase: GY169_04555.
  Glycine => L-Serine. 5,10-Methylenetetrahydrofolate + Glycine + H2O <=> Tetrahydrofolate + L-Serine (R00945, EC 2.1.2.1). Catalysed by glycine hydroxymethyltransferase: GY169_05915.
  (S)-Malate <=> Pyruvate. (S)-Malate + NAD+ <=> Pyruvate + CO2 + NADH + H+ (R00214, EC 1.1.1.38). Catalysed by malate dehydrogenase (oxaloacetate-decarboxylating): GY169_11740.
  Acetate => Acetyl-CoA. ATP + Acetate + CoA <=> AMP + Diphosphate + Acetyl-CoA (R00235, EC 6.2.1.1). Catalysed by acetyl-CoA synthetase: acs (GY169_21770).
  CO2 => Formate. CO2 + Hydrogen <=> Formate (R12754, EC 1.17.98.5). Catalysed by formate dehydrogenase (hydrogenase) / hydrogen-dependent carbon dioxide reductase: fdhF (GY169_05220), fdhF (GY169_11490), fdhF (GY169_21755).
  10-Formyltetrahydrofolate => 5,10-Methenyltetrahydrofolate. 5,10-Methenyltetrahydrofolate + H2O <=> 10-Formyltetrahydrofolate + H+ (R01655, EC 3.5.4.9). Catalysed by methylenetetrahydrofolate dehydrogenase (NADP+) / methenyltetrahydrofolate cyclohydrolase: folD (GY169_17425).
  5,10-Methenyltetrahydrofolate => 5,10-Methylenetetrahydrofolate. 5,10-Methylenetetrahydrofolate + NADP+ <=> 5,10-Methenyltetrahydrofolate + NADPH (R01220, EC 1.5.1.5). Catalysed by methylenetetrahydrofolate dehydrogenase (NADP+) / methenyltetrahydrofolate cyclohydrolase: folD.
  5,10-Methylenetetrahydrofolate => 5-Methyltetrahydrofolate. 5-Methyltetrahydrofolate + NAD+ <=> 5,10-Methylenetetrahydrofolate + NADH + H+ (R07168, EC 1.5.1.54). Catalysed by methylenetetrahydrofolate reductase (NADH): metF (GY169_22910).
  2-Dehydro-3-deoxy-D-gluconate => 2-Dehydro-3-deoxy-6-phospho-D-gluconate. ATP + 2-Dehydro-3-deoxy-D-gluconate <=> ADP + 2-Dehydro-3-deoxy-6-phospho-D-gluconate (R01541, EC 2.7.1.45). Catalysed by 2-dehydro-3-deoxygluconokinase: GY169_01495, GY169_01660.
  Oxaloacetate => Phosphoenolpyruvate. ATP + Oxaloacetate <=> ADP + Phosphoenolpyruvate + CO2 (R00341, EC 4.1.1.49). Catalysed by phosphoenolpyruvate carboxykinase (ATP): pckA (GY169_02130).
  (S)-Malate <=> Pyruvate + CO2. (S)-Malate + NADP+ <=> Pyruvate + CO2 + NADPH + H+ (R00216, EC 1.1.1.40). Catalysed by malate dehydrogenase (oxaloacetate-decarboxylating)(NADP+): maeB (GY169_06440).
  D-Ribose 5-phosphate <=> 5-Phospho-alpha-D-ribose 1-diphosphate. ATP + D-Ribose 5-phosphate <=> AMP + 5-Phospho-alpha-D-ribose 1-diphosphate (R01049, EC 2.7.6.1). Catalysed by ribose-phosphate pyrophosphokinase: prs (GY169_10480).
  (Z)-But-2-ene-1,2,3-tricarboxylate <=> (2S,3R)-3-Hydroxybutane-1,2,3-tricarboxylate. (2S,3R)-3-Hydroxybutane-1,2,3-tricarboxylate <=> (Z)-But-2-ene-1,2,3-tricarboxylate + H2O (R04425, EC 4.2.1.99). Catalysed by aconitate hydratase 2 / 2-methylisocitrate dehydratase: acnB; aconitate hydratase A / 2-methylisocitrate dehydratase: acnA.
  Crotonoyl-CoA => Butanoyl-CoA. Butanoyl-CoA + NAD+ <=> Crotonoyl-CoA + NADH + H+ (R01171, EC 1.3.1.44). Catalysed by enoyl-[acyl-carrier protein] reductase / trans-2-enoyl-CoA reductase (NAD+): GY169_22705.
  (S)-3-Hydroxybutanoyl-CoA <=> Acetoacetyl-CoA. (S)-3-Hydroxybutanoyl-CoA + NADP+ <=> Acetoacetyl-CoA + NADPH + H+ (R01976, EC 1.1.1.157). Catalysed by 3-hydroxybutyryl-CoA dehydrogenase: paaC (GY169_11940).
  2-Oxoglutarate => Succinyl-CoA. 2-Oxoglutarate + CoA + NAD+ <=> Succinyl-CoA + CO2 + NADH + H+ (R08549, EC 1.2.1.105). Catalysed by 2-oxoglutarate dehydrogenase E1 component: sucA; dihydrolipoyl dehydrogenase: lpdA; 2-oxoglutarate dehydrogenase E2 component (dihydrolipoamide succinyltransferase): odhB.
  alpha-D-Glucose 6-phosphate <=> beta-D-Fructose 6-phosphate (R02740, EC 5.3.1.9). Catalysed by glucose-6-phosphate isomerase: pgi.
  L-Serine => Ammonia + Pyruvate. L-Serine <=> Pyruvate + Ammonia (R00220, EC 4.3.1.17, 4.3.1.19). Catalysed by L-serine dehydratase: GY169_04910, sdaA (GY169_09680); threonine dehydratase: ilvA (GY169_22750).
  Ammonia => Carbamoyl phosphate. ATP + Ammonia + HCO3- <=> ADP + Carbamoyl phosphate + H2O (R00150, EC 2.7.2.2). Catalysed by carbamate kinase: arcC (GY169_11535).
  Formate => CO2. Formate + NAD+ <=> H+ + CO2 + NADH (R00519, EC 1.17.1.9). Catalysed by formate dehydrogenase major subunit: fdnG (GY169_23165); formate dehydrogenase iron-sulfur subunit: fdxH (GY169_23170); formate dehydrogenase subunit gamma: fdoI (GY169_23175).
  D-Gluconic acid => 6-Phospho-D-gluconate. ATP + D-Gluconic acid <=> ADP + 6-Phospho-D-gluconate (R01737, EC 2.7.1.12). Catalysed by gluconokinase: gntK (GY169_01990).
  Formaldehyde => Formate. S-Formylglutathione + H2O <=> Formate + Glutathione (R00527, EC 3.1.2.12). Catalysed by S-formylglutathione hydrolase: fghA (GY169_07895).
  Formaldehyde => Formate. S-(Hydroxymethyl)glutathione + NAD+ <=> S-Formylglutathione + NADH + H+ (R06983, EC 1.1.1.284). Catalysed by S-(hydroxymethyl)glutathione dehydrogenase / alcohol dehydrogenase: GY169_11010.

This pathway is Carbon metabolism - Kluyvera genomosp. 3.
KEGG pathway kgn01200
Class: Pathway map

## Modules complete in this genome
  Serine biosynthesis, glycerate-3P => serine (M00020)
  Cysteine biosynthesis, serine => cysteine (M00021)
  Citrate cycle, first carbon oxidation, oxaloacetate => 2-oxoglutarate (M00010)
  Citrate cycle, second carbon oxidation, 2-oxoglutarate => oxaloacetate (M00011)
  Glyoxylate cycle (M00012)
  Glycolysis, core module involving three-carbon compounds (M00002)
  Pentose phosphate pathway (Pentose phosphate cycle) (M00004)
  PRPP biosynthesis, ribose-5P => PRPP (M00005)
  Pentose phosphate pathway, oxidative phase, glucose-6P => ribulose-5P (M00006)
  Glycolysis (Embden-Meyerhof pathway), glucose => pyruvate (M00001)
  Pentose phosphate pathway, non-oxidative phase, fructose-6P => ribose-5P (M00007)
  Entner-Doudoroff pathway, glucose-6P => glyceraldehyde-3P + pyruvate (M00008)
  Citrate cycle (TCA cycle, Krebs cycle) (M00009)
  Glycine cleavage system (M00621)
  Phosphate acetyltransferase-acetate kinase pathway, acetyl-CoA => acetate (M00579)
  CAM (Crassulacean acid metabolism), dark (M00168)
  Pyruvate oxidation, pyruvate => acetyl-CoA (M00307)
